One subsystem of 105841.48 (emmamglass/ProbioticsAndWomensHealth), a genome-scale metabolic model of Anaerostipes caccae: 25 reactions and 23 genes.
The model file names no subsystems; reactions are grouped by the subsystem or pathway that their identifiers have in BiGG, VMH, KEGG or MetaCyc, so a group may be only a fragment of its pathway.
Identifiers like lagg:B0E33_10030 are KEGG genes, often of other species, which seem to stand in for this genome's matching genes.

1. 4-Guanidinobutanamide amidohydrolase, EC 3.5.1.4
   4-Guanidinobutanamide + H2O => 4-Guanidinobutanoate + NH3  (cytosol)
   Genes: lagg:B0E33_10030 or vei:Veis_0353

2. 1-pyrroline-5-carboxylate reductase, EC 1.5.1.2
   L-Proline + NADP <=> 1-Pyrroline-5-carboxylate + NADPH + 2 H+  (cytosol)
   Genes: fpla:A4U99_07255 or acac:EYQ97_06590

3. 1-pyrroline-5-carboxylate reductase, EC 1.5.1.2
   NAD + L-Proline <=> NADH + 2 H+ + 1-Pyrroline-5-carboxylate  (cytosol)
   Genes: fpla:A4U99_07255 or acac:EYQ97_06590

4. HPROa, EC 1.5.1.2
   trans-4-Hydroxy-L-proline + NAD <=> 3-Hydroxy-L-1-pyrroline-5-carboxylate + NADH + 2 H+  (cytosol)
   Genes: fpla:A4U99_07255 or acac:EYQ97_06590

5. L-hydroxyproline dehydrogenase (NADP), EC 1.5.1.2
   NADP + trans-4-Hydroxy-L-proline <=> NADPH + 2 H+ + 3-Hydroxy-L-1-pyrroline-5-carboxylate  (cytosol)
   Genes: fpla:A4U99_07255 or acac:EYQ97_06590

6. N4-Acetylaminobutanal:NAD+ oxidoreductase, EC 1.2.1.3
   N4-Acetylaminobutanal + H2O + NAD <=> 4-Acetamidobutanoate + NADH + 2 H+  (cytosol)
   Genes: acac:EYQ97_08690

7. 4-Aminobutyraldehyde:NAD+ oxidoreductase, EC 1.2.1.3
   4-Aminobutanal + H2O + NADP <=> GABA + NADPH + 2 H+  (cytosol)
   Genes: acac:EYQ97_08690

8. 1-pyrroline dehydrogenase, EC 1.2.1.-, 1.2.1.19, 1.2.1.3
   H2O + NAD + 4-Aminobutanal <=> NADH + 2 H+ + GABA  (cytosol)
   Genes: acac:EYQ97_08690

9. Creatinine iminohydrolase, EC 3.5.4.1, 3.5.4.21
   Creatinine + H2O + H+ <=> N-Methylhydantoin + NH3  (cytosol)
   Genes: loki:Lokiarch_40350

10. rxn05124, EC 1.4.3.-, 1.4.3.M3
   gamma-L-Glutamylputrescine + H2O + O2 => gamma-glutamyl-gamma-butyraldehyde + NH3 + H2O2  (cytosol)
   Genes: btt:HD73_0482

11. carbamoyl-phosphate:N2-acetyl-L-ornithine carbamoyltransferase, EC 2.1.3.9
   N-Acetylornithine + Carbamoylphosphate => N-Acetyl-L-citrulline + Phosphate + H+  (cytosol)
   Genes: bpj:B2904_orf2101

12. 2-N-acetyl-L-ornithine:2-oxoglutarate 5-aminotransferase, EC 2.6.1.11
   2-Oxoglutarate + N-Acetylornithine <=> L-Glutamate + 2-Acetamido-5-oxopentanoate  (cytosol)
   Genes: acac:EYQ97_07480

13. Amino-Acid N-Acetyltransferase, EC 2.3.1.1
   Acetyl-CoA + L-Glutamate => CoA + H+ + N-Acetyl-L-glutamate  (cytosol)
   Genes: cni:Calni_0905 or acac:EYQ97_07470

14. ACETYLGLUTKIN-RXN, EC 2.7.2.8
   N-Acetyl-L-glutamate + ATP <=> ADP + n-acetylglutamyl-phosphate  (cytosol)
   Genes: acac:EYQ97_07475

15. N-Acetyl-G-Glutamyl-Phosphate Reductase, Irreversible, Mitochondrial, EC 1.2.1.38
   n-acetylglutamyl-phosphate + NADPH + H+ <=> 2-Acetamido-5-oxopentanoate + NADP + Phosphate  (cytosol)
   Genes: acac:EYQ97_07465

16. 2-N-acetyl-L-ornithine:L-glutamate N-acetyltransferase, EC 2.3.1.35
   L-Glutamate + N-Acetylornithine <=> Ornithine + N-Acetyl-L-glutamate  (cytosol)
   Genes: acac:EYQ97_07470

17. Ornithine Decarboxylase, EC 4.1.1.17
   Ornithine + H+ => CO2 + Putrescine  (cytosol)
   Genes: nsh:GXM_10276

18. Acetyl-Coa:Putrescine N-Acetyltransferase, EC 2.3.1.57
   Acetyl-CoA + Putrescine => N-Acetylputrescine + CoA + H+  (cytosol)
   Genes: emi:Emin_0862

19. Carbamoyl-phosphate:L-ornithine carbamoyltransferase, EC 2.1.3.3
   Ornithine + Carbamoylphosphate => Citrulline + Phosphate + H+  (cytosol)
   Genes: acac:EYQ97_03750

20. L-erythro-4-Hydroxyglutamate:2-oxoglutarate aminotransferase, EC 2.6.1.1, 2.6.1.23
   (2S,4R)-2-amino-4-hydroxypentanedioate + 2-Oxoglutarate <=> (2R)-2-hydroxy-4-oxopentanedioate + L-Glutamate  (cytosol)
   Genes: acac:EYQ97_04555 or mac:MA_1819

21. ATP-L-glutamate 5-phosphotransferase, EC 2.7.2.11
   ATP + L-Glutamate <=> ADP + L-Glutamyl 5-phosphate  (cytosol)
   Genes: acac:EYQ97_09465

22. Glutamate-5-Semialdehyde Dehydrogenase, Glyoxysome, EC 1.2.1.41
   L-Glutamyl 5-phosphate + NADPH + H+ => L-Glutamate5-semialdehyde + NADP + Phosphate  (cytosol)
   Genes: acac:EYQ97_09455

23. Urea-1-carboxylate amidohydrolase, EC 3.5.1.54
   Allophanate + H2O + 3 H+ => 2 CO2 + 2 NH3  (cytosol)
   Genes: ndp:E2C04_14660

24. ARGDC, EC 4.1.1.19
   L-Arginine + H+ <=> CO2 + Agmatine  (cytosol)
   Genes: acac:EYQ97_17110

25. Agmatinase, EC 3.5.3.11
   Agmatine + H2O => Urea + Putrescine  (cytosol)
   Genes: chy:CHY_0471

Genes: nsh:GXM_10276, acac:EYQ97_07465, lagg:B0E33_10030, vei:Veis_0353, fpla:A4U99_07255, acac:EYQ97_06590, acac:EYQ97_08690, acac:EYQ97_07475, acac:EYQ97_03750, loki:Lokiarch_40350, btt:HD73_0482, emi:Emin_0862, acac:EYQ97_09455, bpj:B2904_orf2101, acac:EYQ97_07480, cni:Calni_0905, acac:EYQ97_07470, acac:EYQ97_04555, mac:MA_1819, acac:EYQ97_09465, chy:CHY_0471, ndp:E2C04_14660, acac:EYQ97_17110

Subsystem: Arginine and proline metabolism